Nucleotide metabolism - Fervidobacterium islandicum
KEGG pathway fia01232
Organism: Fervidobacterium islandicum (Prokaryotes > Bacteria > Thermotogota > Fervidobacterium)
The steps and any description are KEGG's general ones. This genome's genes are matched to them by orthology.
Class: Pathway map

## Guanine ribonucleotide biosynthesis, IMP => GDP,GTP (module M00050, complete in this genome)
Step 1: IMP => Xanthosine 5'-phosphate. IMP + NAD+ + H2O <=> Xanthosine 5'-phosphate + NADH + H+ (R01130, EC 1.1.1.205). Catalysed by IMP dehydrogenase: guaB (NA23_02075).
Step 2: Xanthosine 5'-phosphate => GMP. ATP + Xanthosine 5'-phosphate + Ammonia <=> AMP + Diphosphate + GMP (R01230, EC 6.3.5.2). Catalysed by GMP synthase (glutamine-hydrolysing): guaA (NA23_01570). Alternatively: ATP + Xanthosine 5'-phosphate + L-Glutamine + H2O <=> AMP + Diphosphate + GMP + L-Glutamate (R01231, EC 6.3.5.2). Catalysed by GMP synthase (glutamine-hydrolysing): guaA.
Step 3: GMP <=> GDP. ATP + GMP <=> ADP + GDP (R00332, EC 2.7.4.8). Catalysed by guanylate kinase: gmk (NA23_09810).
Step 4: GDP <=> GTP. ATP + GDP <=> ADP + GTP (R00330, EC 2.7.4.6). Catalysed by nucleoside-diphosphate kinase: ndk (NA23_05650).

## Pyrimidine ribonucleotide biosynthesis, UMP => UDP/UTP,CDP/CTP (module M00052, complete in this genome)
Step 1: UMP <=> UDP. ATP + UMP <=> ADP + UDP (R00158, EC 2.7.4.22). Catalysed by uridylate kinase: pyrH (NA23_05255).
Step 2: UDP <=> UTP. ATP + UDP <=> ADP + UTP (R00156, EC 2.7.4.6). Catalysed by nucleoside-diphosphate kinase: ndk.
Step 3: UTP => CTP. ATP + UTP + Ammonia <=> ADP + Orthophosphate + CTP (R00571, EC 6.3.4.2). Catalysed by CTP synthase: NA23_03370. Alternatively: ATP + UTP + L-Glutamine + H2O <=> ADP + Orthophosphate + CTP + L-Glutamate (R00573, EC 6.3.4.2). Catalysed by CTP synthase: NA23_03370.
Step 4: CTP <=> CDP. ATP + CDP <=> ADP + CTP (R00570, EC 2.7.4.6). Catalysed by nucleoside-diphosphate kinase: ndk.

## Adenine ribonucleotide biosynthesis, IMP => ADP,ATP (module M00049, complete in this genome)
Step 1: IMP => N6-(1,2-Dicarboxyethyl)-AMP. GTP + IMP + L-Aspartate <=> GDP + Orthophosphate + N6-(1,2-Dicarboxyethyl)-AMP (R01135, EC 6.3.4.4). Catalysed by adenylosuccinate synthase: NA23_08200.
Step 2: N6-(1,2-Dicarboxyethyl)-AMP => AMP. N6-(1,2-Dicarboxyethyl)-AMP <=> Fumarate + AMP (R01083, EC 4.3.2.2). Catalysed by adenylosuccinate lyase: purB (NA23_09965).
Step 3: AMP <=> ADP. ATP + AMP <=> 2 ADP (R00127, EC 2.7.4.3). Catalysed by adenylate kinase: NA23_07020.
Step 4: ADP <=> ATP. ATP + NDP <=> ADP + Nucleoside triphosphate (R00331, EC 2.7.4.6). Catalysed by nucleoside-diphosphate kinase: ndk.

## Deoxyribonucleotide biosynthesis, ADP/GDP/CDP/UDP => dATP/dGTP/dCTP/dUTP (module M00053, partly present)
Step 1: ADP => dADP. Reaction R02017. No gene is listed for this step.
Step 2: dADP <=> dATP. ATP + dADP <=> ADP + dATP (R01137, EC 2.7.4.6). Catalysed by nucleoside-diphosphate kinase: ndk.
Step 3: New starting compound: GDP => dGDP. Reaction R02019. No gene is listed for this step.
Step 4: dGDP <=> dGTP. ATP + dGDP <=> ADP + dGTP (R01857, EC 2.7.4.6). Catalysed by nucleoside-diphosphate kinase: ndk.
Step 5: New starting compound: CDP => dCDP. Reaction R02024. No gene is listed for this step.
Step 6: dCDP <=> dCTP. ATP + dCDP <=> ADP + dCTP (R02326, EC 2.7.4.6). Catalysed by nucleoside-diphosphate kinase: ndk.
Step 7: New starting compound: UDP <=> dUDP. Reaction R02018. No gene is listed for this step.
Step 8: dUDP <=> dUTP. ATP + dUDP <=> ADP + dUTP (R02331, EC 2.7.4.6). Catalysed by nucleoside-diphosphate kinase: ndk.

## Pyrimidine deoxyribonucleotide biosynthesis, UDP => dTTP (module M00938, partly present)
Step 1: UDP <=> dUDP. Reaction R02018. No gene is listed for this step.
Step 2: dUDP <=> dUTP. Reaction R02331 (ndk), as in step 8 of module M00053.
Step 3: dUTP => dUMP. Reaction R02100. No gene is listed for this step.
Step 4: dUMP => dTMP. 5,10-Methylenetetrahydrofolate + dUMP + NADPH + H+ <=> Tetrahydrofolate + dTMP + NADP+ (R06613, EC 2.1.1.148). Catalysed by thymidylate synthase (FAD): thyX (NA23_08625).
Step 5: dTMP => dTDP. ATP + dTMP <=> ADP + dTDP (R02094, EC 2.7.4.9). Catalysed by dTMP kinase: tmk (NA23_04795).
Step 6: dTDP <=> dTTP. ATP + dTDP <=> ADP + dTTP (R02093, EC 2.7.4.6). Catalysed by nucleoside-diphosphate kinase: ndk.

## Adenine ribonucleotide degradation, AMP => Urate (module M00958, partly present)
Step 1: AMP => IMP. Reaction R00181. No gene is listed for this step.
Step 2: IMP => Inosine. IMP + H2O <=> Inosine + Orthophosphate (R01126, EC 3.1.3.5). Catalysed by 5'/3'-nucleotidase: surE (NA23_06480); 5'-nucleotidase / UDP-sugar diphosphatase: NA23_04490.
Step 3: From the substrate of step 1: AMP => Adenosine. AMP + H2O <=> Adenosine + Orthophosphate (R00183, EC 3.1.3.5). Catalysed by 5'/3'-nucleotidase: surE; 5'-nucleotidase / UDP-sugar diphosphatase: NA23_04490.
Step 4: Adenosine => Inosine. Adenosine + H2O <=> Inosine + Ammonia (R01560, EC 3.5.4.4). Catalysed by purine-nucleoside/S-methyl-5'-thioadenosine phosphorylase / adenosine deaminase: pgeF (NA23_02990).
Step 5: Inosine <=> Hypoxanthine. Inosine + Orthophosphate <=> Hypoxanthine + alpha-D-Ribose 1-phosphate (R01863, EC 2.4.2.1). Catalysed by purine-nucleoside phosphorylase: NA23_00965, NA23_03805; purine-nucleoside/S-methyl-5'-thioadenosine phosphorylase / adenosine deaminase: pgeF.
Step 6: Hypoxanthine => Xanthine. Reaction R01768 or R01769. No gene is listed for this step.
Step 7: Xanthine => Urate. Reaction R02103 or R02107. No gene is listed for this step.

## Guanine ribonucleotide degradation, GMP => Urate (module M00959, partly present)
Step 1: GMP => Guanosine. GMP + H2O <=> Guanosine + Orthophosphate (R01227, EC 3.1.3.5). Catalysed by 5'/3'-nucleotidase: surE; 5'-nucleotidase / UDP-sugar diphosphatase: NA23_04490.
Step 2: Guanosine <=> Guanine. Guanosine + Orthophosphate <=> Guanine + alpha-D-Ribose 1-phosphate (R02147, EC 2.4.2.1). Catalysed by purine-nucleoside phosphorylase: NA23_00965, NA23_03805; purine-nucleoside/S-methyl-5'-thioadenosine phosphorylase / adenosine deaminase: pgeF.
Step 3: Guanine => Xanthine. Reaction R01676. No gene is listed for this step.
Step 4: Xanthine => Urate. Reaction R02103 or R02107. No gene is listed for this step.

## Further reactions
* Adenine <=> AMP. AMP + Diphosphate <=> Adenine + 5-Phospho-alpha-D-ribose 1-diphosphate (R00190, EC 2.4.2.7). Catalysed by adenine phosphoribosyltransferase: NA23_07590.
* Hypoxanthine => IMP. IMP + Diphosphate <=> Hypoxanthine + 5-Phospho-alpha-D-ribose 1-diphosphate (R01132, EC 2.4.2.8). Catalysed by hypoxanthine phosphoribosyltransferase: hpt (NA23_10350).
* dGMP => Deoxyguanosine. dGMP + H2O <=> Deoxyguanosine + Orthophosphate (R01968, EC 3.1.3.5). Catalysed by 5'/3'-nucleotidase: surE; 5'-nucleotidase / UDP-sugar diphosphatase: NA23_04490.
* Deoxyguanosine <=> Guanine. Deoxyguanosine + Orthophosphate <=> Guanine + 2-Deoxy-D-ribose 1-phosphate (R01969, EC 2.4.2.1). Catalysed by purine-nucleoside phosphorylase: NA23_00965, NA23_03805.
* Guanine => GMP. GMP + Diphosphate <=> Guanine + 5-Phospho-alpha-D-ribose 1-diphosphate (R01229, EC 2.4.2.8). Catalysed by hypoxanthine phosphoribosyltransferase: hpt.
* dGMP <=> dGDP. ATP + dGMP <=> ADP + dGDP (R02090, EC 2.7.4.8). Catalysed by guanylate kinase: gmk.
* Uracil => UMP. UMP + Diphosphate <=> Uracil + 5-Phospho-alpha-D-ribose 1-diphosphate (R00966, EC 2.4.2.9). Catalysed by uracil phosphoribosyltransferase: upp (NA23_03715); pyrimidine operon attenuation protein / uracil phosphoribosyltransferase: pyrR (NA23_07245).
* UMP => Uridine. UMP + H2O <=> Uridine + Orthophosphate (R00963, EC 3.1.3.5). Catalysed by 5'/3'-nucleotidase: surE; 5'-nucleotidase / UDP-sugar diphosphatase: NA23_04490.
* Uridine => UMP. ATP + Uridine <=> ADP + UMP (R00964, EC 2.7.1.48). Catalysed by uridine kinase: NA23_02165, udk (NA23_02820).
* Uridine => UMP. GTP + Uridine <=> GDP + UMP (R00968, EC 2.7.1.48). Catalysed by uridine kinase: NA23_02165, udk.
* Uridine <=> Uracil. Uridine + Orthophosphate <=> Uracil + alpha-D-Ribose 1-phosphate (R01876, EC 2.4.2.2). Catalysed by pyrimidine-nucleoside phosphorylase: NA23_00405.
* CMP => Cytidine. CMP + H2O <=> Cytidine + Orthophosphate (R00511, EC 3.1.3.5). Catalysed by 5'/3'-nucleotidase: surE; 5'-nucleotidase / UDP-sugar diphosphatase: NA23_04490.
* Cytidine => CMP. ATP + Cytidine <=> ADP + CMP (R00513, EC 2.7.1.48). Catalysed by uridine kinase: NA23_02165, udk.
* CMP <=> CDP. ATP + CMP <=> ADP + CDP (R00512, EC 2.7.4.25). Catalysed by CMP/dCMP kinase: cmk (NA23_09440).
* Cytidine => CMP. GTP + Cytidine <=> GDP + CMP (R00517, EC 2.7.1.48). Catalysed by uridine kinase: NA23_02165, udk.
* Cytidine => Uridine. Cytidine + H2O <=> Uridine + Ammonia (R01878, EC 3.5.4.5). Catalysed by cytidine deaminase: NA23_05585.
* Cytidine <=> Cytosine. Cytidine + Orthophosphate <=> Cytosine + alpha-D-Ribose 1-phosphate (R02296, EC 2.4.2.2). Catalysed by pyrimidine-nucleoside phosphorylase: NA23_00405.
* dCMP => dUMP. dCMP + H2O <=> dUMP + Ammonia (R01663, EC 3.5.4.12). Catalysed by dCMP deaminase: NA23_05630.
* dUMP => dUDP. ATP + dUMP <=> ADP + dUDP (R02098, EC 2.7.4.9). Catalysed by dTMP kinase: tmk.
* dUMP => Deoxyuridine. dUMP + H2O <=> Deoxyuridine + Orthophosphate (R02102, EC 3.1.3.5). Catalysed by 5'/3'-nucleotidase: surE; 5'-nucleotidase / UDP-sugar diphosphatase: NA23_04490.
* Deoxyuridine => dUMP. ATP + Deoxyuridine <=> ADP + dUMP (R02099, EC 2.7.1.21). Catalysed by thymidine kinase: NA23_04960.
* dCMP => Deoxycytidine. dCMP + H2O <=> Deoxycytidine + Orthophosphate (R01664, EC 3.1.3.5). Catalysed by 5'/3'-nucleotidase: surE; 5'-nucleotidase / UDP-sugar diphosphatase: NA23_04490.
* dCMP <=> dCDP. ATP + dCMP <=> ADP + dCDP (R01665, EC 2.7.4.25). Catalysed by CMP/dCMP kinase: cmk.
* Deoxycytidine => Deoxyuridine. Deoxycytidine + H2O <=> Deoxyuridine + Ammonia (R02485, EC 3.5.4.5). Catalysed by cytidine deaminase: NA23_05585.
* dTMP => Thymidine. dTMP + H2O <=> Thymidine + Orthophosphate (R01569, EC 3.1.3.5). Catalysed by 5'/3'-nucleotidase: surE; 5'-nucleotidase / UDP-sugar diphosphatase: NA23_04490.
* Thymidine => dTMP. ATP + Thymidine <=> ADP + dTMP (R01567, EC 2.7.1.21). Catalysed by thymidine kinase: NA23_04960.
* Thymidine <=> Thymine. Thymidine + Orthophosphate <=> Thymine + 2-Deoxy-D-ribose 1-phosphate (R01570, EC 2.4.2.2). Catalysed by pyrimidine-nucleoside phosphorylase: NA23_00405.
* dTTP => dTMP. dTTP + H2O <=> dTMP + Diphosphate (R11323, EC 3.6.1.9, 3.6.1.-). Catalysed by nucleoside triphosphate diphosphatase: mazG (NA23_06390); nucleoside triphosphate pyrophosphatase: NA23_03260.
* Adenosine <=> Adenine. Adenosine + Orthophosphate <=> Adenine + alpha-D-Ribose 1-phosphate (R01561, EC 2.4.2.1). Catalysed by purine-nucleoside phosphorylase: NA23_00965, NA23_03805; purine-nucleoside/S-methyl-5'-thioadenosine phosphorylase / adenosine deaminase: pgeF.
* Xanthine => Xanthosine 5'-phosphate. Xanthosine 5'-phosphate + Diphosphate <=> Xanthine + 5-Phospho-alpha-D-ribose 1-diphosphate (R02142, EC 2.4.2.8). Catalysed by hypoxanthine phosphoribosyltransferase: hpt.
* Xanthosine 5'-phosphate => Xanthosine. Xanthosine 5'-phosphate + H2O <=> Xanthosine + Orthophosphate (R02719, EC 3.1.3.5). Catalysed by 5'/3'-nucleotidase: surE; 5'-nucleotidase / UDP-sugar diphosphatase: NA23_04490.
* Xanthosine <=> Xanthine. Xanthosine + Orthophosphate <=> Xanthine + alpha-D-Ribose 1-phosphate (R02297, EC 2.4.2.1). Catalysed by purine-nucleoside phosphorylase: NA23_00965, NA23_03805.
* ATP => AMP. ATP + H2O <=> AMP + Diphosphate (R00087, EC 3.6.1.9). Catalysed by nucleoside triphosphate diphosphatase: mazG.
* ATP => dATP. ATP + Formate <=> dATP + CO2 + H2O (R11634, EC 1.1.98.6). Catalysed by ribonucleoside-triphosphate reductase (formate): NA23_07505.
* GTP => GMP. GTP + H2O <=> GMP + Diphosphate (R00426, EC 3.6.1.9). Catalysed by nucleoside triphosphate diphosphatase: mazG.
* GTP => dGTP. GTP + Formate <=> dGTP + CO2 + H2O (R11633, EC 1.1.98.6). Catalysed by ribonucleoside-triphosphate reductase (formate): NA23_07505.
* UTP => UMP. UTP + H2O <=> UMP + Diphosphate (R00662, EC 3.6.1.9, 3.6.1.-). Catalysed by nucleoside triphosphate diphosphatase: mazG; nucleoside triphosphate pyrophosphatase: NA23_03260.
* UTP => dUTP. UTP + Formate <=> dUTP + CO2 + H2O (R11635, EC 1.1.98.6). Catalysed by ribonucleoside-triphosphate reductase (formate): NA23_07505.
* CTP => CMP. CTP + H2O <=> CMP + Diphosphate (R00515, EC 3.6.1.9, 3.6.1.-). Catalysed by nucleoside triphosphate diphosphatase: mazG; nucleoside triphosphate pyrophosphatase: NA23_03260.
* CTP => dCTP. CTP + Formate <=> dCTP + CO2 + H2O (R11636, EC 1.1.98.6). Catalysed by ribonucleoside-triphosphate reductase (formate): NA23_07505.
* XTP => Xanthosine 5'-phosphate. XTP + H2O <=> Xanthosine 5'-phosphate + Diphosphate (R02720, EC 3.6.1.66). Catalysed by XTP/dITP diphosphohydrolase: rdgB (NA23_00210).
* dIDP <=> dITP. ATP + dIDP <=> ADP + dITP (R03530, EC 2.7.4.6). Catalysed by nucleoside-diphosphate kinase: ndk.
* dITP => 2'-Deoxyinosine 5'-phosphate. dITP + H2O <=> 2'-Deoxyinosine 5'-phosphate + Diphosphate (R03531, EC 3.6.1.66). Catalysed by XTP/dITP diphosphohydrolase: rdgB.
* 2'-Deoxyinosine 5'-phosphate => Deoxyinosine. 2'-Deoxyinosine 5'-phosphate + H2O <=> Deoxyinosine + Orthophosphate (R12958, EC 3.1.3.5). Catalysed by 5'/3'-nucleotidase: surE; 5'-nucleotidase / UDP-sugar diphosphatase: NA23_04490.
* Deoxyinosine <=> Hypoxanthine. Deoxyinosine + Orthophosphate <=> Hypoxanthine + 2-Deoxy-D-ribose 1-phosphate (R02748, EC 2.4.2.1). Catalysed by purine-nucleoside phosphorylase: NA23_00965, NA23_03805.
* IDP <=> ITP. ATP + IDP <=> ADP + ITP (R00722, EC 2.7.4.6). Catalysed by nucleoside-diphosphate kinase: ndk.
* dAMP <=> dADP. ATP + dAMP <=> ADP + dADP (R01547, EC 2.7.4.3). Catalysed by adenylate kinase: NA23_07020.
* dAMP => Deoxyadenosine. dAMP + H2O <=> Deoxyadenosine + Orthophosphate (R02088, EC 3.1.3.5). Catalysed by 5'/3'-nucleotidase: surE; 5'-nucleotidase / UDP-sugar diphosphatase: NA23_04490.
* Deoxyadenosine <=> Adenine. Deoxyadenosine + Orthophosphate <=> Adenine + 2-Deoxy-D-ribose 1-phosphate (R02557, EC 2.4.2.1). Catalysed by purine-nucleoside phosphorylase: NA23_00965, NA23_03805.

## Modules complete in this genome
* Adenine ribonucleotide biosynthesis, IMP => ADP,ATP (M00049)
* Guanine ribonucleotide biosynthesis, IMP => GDP,GTP (M00050)
* Pyrimidine ribonucleotide biosynthesis, UMP => UDP/UTP,CDP/CTP (M00052)
